Selenocompound metabolism in Ruminococcus champanellensis (metagenomic species pangenome msp_0367)
Subsystem of Gut microbiome atlas model msp_0367, a genome-scale metabolic model of Ruminococcus champanellensis (metagenomic species pangenome msp_0367). It holds 5 reactions.
The model file names no subsystems; reactions are grouped by the subsystem or pathway that their identifiers have in BiGG, VMH, KEGG or MetaCyc, so a group may be only a fragment of its pathway.

reaction | equation | compartment | EC | gene rule | PMID
rxn03263: Selenomethionine methanethiol-lyase (deaminating) | H2O + Selenomethionine <-> NH3 + 2-Oxobutyrate + Methaneselenol | cytosol | 4.4.1.11 | - | -
rxn03383: O-Succinyl-L-homoserine succinate-lyase (adding cysteine) | Selenocysteine + O-Succinylhomoserine <-> Succinate + H+ + Selenocystathionine | cytosol | 2.5.1.48 | - | -
rxn03379: Selenocystathionine L-homocysteine-lyase (deaminating) | H2O + Selenocystathionine -> NH3 + Pyruvate + Selenohomocysteine | cytosol | 4.4.1.8 | - | -
rxn06820: O-Phosphorylhomoserine succinate-lyase (adding cysteine) | Selenocysteine + O-Phosphorylhomoserine <-> Phosphate + H+ + Selenocystathionine | cytosol | 2.5.1.48 | - | -
rxn11571: Hydrogen selenide:NADP+ oxidoreductase | 3 NADPH + 3 H+ + Selenite -> 3 H2O + 3 NADP + Selenide | cytosol | 1.8.1.- | - | -